One subsystem of Pseudomonas putida KT2440 merged with RP_model_1_4 (brsynth/rptools), a genome-scale metabolic model of Pseudomonas putida KT2440: 9 reactions and 10 genes.

1. R435A649E, EC 5.4.2.1, 5.4.2.11, 5.4.2.12
   3-phospho-D-glycerate <-> 2-phospho-D-glycerate  (cytoplasm)
   Genes: GPMI_PSEPK

2. RD3DAA704, EC 4.2.1.11
   2-phospho-D-glycerate <-> H2O + phosphoenolpyruvate  (cytoplasm)
   Genes: ENO_PSEPK

3. RC978DBA, EC 2.7.1.40
   H(+) + ADP + phosphoenolpyruvate -> pyruvate + ATP  (cytoplasm)
   Genes: Q88EZ9_PSEPK or Q88N54_PSEPK

4. R269FD9C3, EC 2.7.9.2
   H2O + pyruvate + ATP -> 2 H(+) + AMP + phosphoenolpyruvate + phosphate  (cytoplasm)
   Genes: Q88L53_PSEPK

5. R63B5848B, EC 2.7.1.1, 2.7.1.2
   ATP + D-glucose -> H(+) + D-glucopyranose 6-phosphate + ADP  (cytoplasm)
   Genes: Q88P42_PSEPK

6. RAFECFB27, EC 4.1.2.13
   D-fructose 1,6-bisphosphate <-> D-glyceraldehyde 3-phosphate + dihydroxyacetone phosphate  (cytoplasm)
   Genes: Q88D67_PSEPK

7. R95BAE1CE, EC 1.2.1.12, 1.2.1.59
   H(+) + NADH + 3-phospho-D-glyceroyl phosphate <-> D-glyceraldehyde 3-phosphate + NAD(+) + phosphate  (cytoplasm)
   Genes: Q88P44_PSEPK

8. R9FED80B1, EC 5.3.1.1
   D-glyceraldehyde 3-phosphate <-> dihydroxyacetone phosphate  (cytoplasm)
   Genes: TPIS_PSEPK

9. RFDE90BF1, EC 2.7.2.3
   3-phospho-D-glycerate + ATP <-> 3-phospho-D-glyceroyl phosphate + ADP  (cytoplasm)
   Genes: PGK_PSEPK

Subsystem: seed:Glycolysis and Gluconeogenesis/Glucose6P to Pyruvate